Pathway: Benzoate degradation - Vreelandella sp. F11
KEGG pathway vre00362
Organism: Vreelandella sp. F11 (Prokaryotes > Bacteria > other Gammaproteobacteria > Vreelandella)
Genes are placed on KEGG's reference pathway by orthology. The organism may not use every step.
Only part of this genome's gene assignments is listed here.
Class: Metabolism > Xenobiotics biodegradation and metabolism

Catechol ortho-cleavage, catechol => 3-oxoadipate (module M00568, complete in this genome):
(1) Catechol => cis,cis-Muconate. Catechol + Oxygen <=> cis,cis-Muconate (R00817, EC 1.13.11.1). Catalysed by catechol 1,2-dioxygenase: catA (ACFIOZ_21230), catA (ACFIOZ_21260).
(2) cis,cis-Muconate <=> (S)-5-Oxo-2,5-dihydrofuran-2-acetate. Reaction R06989.
(3) (S)-5-Oxo-2,5-dihydrofuran-2-acetate <=> 2-Oxo-2,3-dihydrofuran-5-acetate (R06990, EC 5.3.3.4). Catalysed by muconolactone D-isomerase: catC (ACFIOZ_21265).
(4) 2-Oxo-2,3-dihydrofuran-5-acetate => 3-Oxoadipate. Reaction R02991.

Further reactions:
3-Oxoadipyl-CoA => Succinyl-CoA + Acetyl-CoA. Succinyl-CoA + Acetyl-CoA <=> CoA + 3-Oxoadipyl-CoA (R00829, EC 2.3.1.16, 2.3.1.174). Catalysed by acetyl-CoA acyltransferase: fadA (ACFIOZ_13425); 3-oxoadipyl-CoA thiolase: pcaF (ACFIOZ_21465).
3-Oxoadipate => Succinyl-CoA. 3-Oxoadipate + Acetyl-CoA <=> Acetoacetate + Succinyl-CoA (R13360, EC 2.3.1.318). Catalysed by 3-oxoadipate:acetyl-CoA acetyltransferase: ACFIOZ_21290.
3,4-Dihydroxybenzoate => 3-Carboxy-cis,cis-muconate. 3,4-Dihydroxybenzoate + Oxygen <=> 3-Carboxy-cis,cis-muconate (R01631, EC 1.13.11.3). Catalysed by protocatechuate 3,4-dioxygenase, alpha subunit: pcaG (ACFIOZ_21450); protocatechuate 3,4-dioxygenase, beta subunit: pcaH (ACFIOZ_21455).
4-Hydroxybenzoate <=> 3,4-Dihydroxybenzoate. 4-Hydroxybenzoate + Oxygen + NADPH + H+ <=> 3,4-Dihydroxybenzoate + NADP+ + H2O (R01298, EC 1.14.13.2). Catalysed by p-hydroxybenzoate 3-monooxygenase: pobA (ACFIOZ_21295).
3-Hydroxypimeloyl-CoA => 3-Oxopimeloyl-CoA. 3-Hydroxypimeloyl-CoA + NAD+ <=> 3-Oxopimeloyl-CoA + NADH + H+ (R05305, EC 1.1.1.35). Catalysed by 3-hydroxyacyl-CoA dehydrogenase / enoyl-CoA hydratase / 3-hydroxybutyryl-CoA epimerase / enoyl-CoA isomerase: fadB (ACFIOZ_13430); 3-hydroxyacyl-CoA dehydrogenase: ACFIOZ_19955.
3-Oxopimeloyl-CoA => Glutaryl-CoA. 3-Oxopimeloyl-CoA + CoA <=> Glutaryl-CoA + Acetyl-CoA (R05586, EC 2.3.1.16). Catalysed by acetyl-CoA acyltransferase: fadA.
Crotonoyl-CoA => (S)-3-Hydroxybutanoyl-CoA. (S)-3-Hydroxybutanoyl-CoA <=> Crotonoyl-CoA + H2O (R03026, EC 4.2.1.17). Catalysed by enoyl-CoA hydratase: paaF (ACFIOZ_20155); 3-hydroxyacyl-CoA dehydrogenase / enoyl-CoA hydratase / 3-hydroxybutyryl-CoA epimerase / enoyl-CoA isomerase: fadB.
Acetoacetyl-CoA => Acetyl-CoA. 2 Acetyl-CoA <=> CoA + Acetoacetyl-CoA (R00238, EC 2.3.1.16). Catalysed by acetyl-CoA acyltransferase: fadA.
Benzoate => (1R,6S)-1,6-Dihydroxycyclohexa-2,4-diene-1-carboxylate. Benzoate + NADH + H+ + Oxygen <=> (1R,6S)-1,6-Dihydroxycyclohexa-2,4-diene-1-carboxylate + NAD+ (R05621, EC 1.14.12.10). Catalysed by benzoate/toluate 1,2-dioxygenase subunit beta: benB (ACFIOZ_21250); benzoate/toluate 1,2-dioxygenase reductase component: benC (ACFIOZ_21245).
(1R,6S)-1,6-Dihydroxycyclohexa-2,4-diene-1-carboxylate => Catechol. (1R,6S)-1,6-Dihydroxycyclohexa-2,4-diene-1-carboxylate + NAD+ <=> Catechol + NADH + CO2 + H+ (R00813, EC 1.3.1.25). Catalysed by dihydroxycyclohexadiene carboxylate dehydrogenase: benD (ACFIOZ_21240).
Benzoate => (1R,6S)-1,6-Dihydroxycyclohexa-2,4-diene-1-carboxylate. Benzoate + NADPH + H+ + Oxygen <=> (1R,6S)-1,6-Dihydroxycyclohexa-2,4-diene-1-carboxylate + NADP+ (R05622, EC 1.14.12.10). Catalysed by benzoate/toluate 1,2-dioxygenase subunit beta: benB; benzoate/toluate 1,2-dioxygenase reductase component: benC.

Modules complete in this genome:
Benzoate degradation, benzoate => catechol / methylbenzoate => methylcatechol (M00551)
Catechol ortho-cleavage, catechol => 3-oxoadipate (M00568)
